One subsystem of AGORA2 Escherichia coli PA7, a genome-scale metabolic model of Escherichia coli PA7, version 2.01: 3 reactions and 1 gene.

- Water + 1D-myo-inositol 1-phosphate(2-) => myo-inositol + hydrogenphosphate in the cytosol. Myo-Inositol 1-Phosphatase (EC 3.1.3.25), encoded by ECPA7_RS06735.
- Water + 1D-myo-inositol 3-phosphate(2-) => myo-inositol + hydrogenphosphate in the cytosol. Myo-Inositol 3-Phosphatase (EC 3.1.3.25), encoded by ECPA7_RS06735.
- Water + 1D-myo-inositol 4-phosphate(2-) => myo-inositol + hydrogenphosphate in the cytosol. Myo-Inositol 4-Phosphatase (EC 3.1.3.25), encoded by ECPA7_RS06735.

Subsystem: Inositol phosphate metabolism